Pyrimidine catabolism in Klebsiella pneumoniae UHKPC40
Subsystem of AGORA2 Klebsiella pneumoniae UHKPC40, a genome-scale metabolic model of Klebsiella pneumoniae UHKPC40, version 2.01. It holds 18 reactions and 25 genes.
Reactions are grouped by the subsystem they have in other AGORA2 strains.

1. ATP:2-deoxy-5-hydroxymethylcytidine-5-diphosphate phosphotransferase (2DOHMC5DPT)
   2-Deoxy-5-hydroxymethylcytidine-5-diphosphate + ATP <=> 2-Deoxy-5-hydroxymethylcytidine-5-triphosphate + ADP  (cytoplasm)
   Genes: WP_004144312.1

2. Cytosine Deaminase (CSND), EC 3.5.4.1
   cytosine + Water + proton => Ammonium + uracil  (cytoplasm)
   Genes: HK46_RS03885 or WP_002894156.1 or HK46_RS14920 or HK46_RS04760 or WP_002920241.1
   Rhea 20608; KEGG R00974; MetaNetX MNXR96927

3. Pyrimidine-Nucleoside Phosphorylase (Uracil) (PYNP2r), EC 2.4.2.2, 2.4.2.3
   hydrogenphosphate + Uridine <=> alpha-D-Ribose 1-phosphate + uracil  (cytoplasm)
   Genes: HK46_RS07965 or WP_002883419.1
   Rhea 24391; KEGG R01876; MetaNetX MNXR103377

4. dCTP aminohydrolase (dUMP-forming) (DCTPAH)
   dCTP + 2 Water => dUMP + Ammonium + Diphosphate  (cytoplasm)
   Genes: HK46_RS15825 or WP_002912869.1
   MetaNetX MNXR93919

5. 5-Nucleotidase (dUMP) (NTD1), EC 3.1.3.5, 3.1.3.89
   dUMP + Water => Deoxyuridine + hydrogenphosphate  (cytoplasm)
   Genes: HK46_RS11440 or HK46_RS20745 or HK46_RS07685
   Rhea 29358; KEGG R02102; MetaNetX MNXR102028

6. Dihydropyrimidinase (5, 6-Dihydrouracil) (DHPM1), EC 3.5.2.2
   5,6-dihydrouracil + Water => N-carbamoyl-beta-alaninate + proton  (cytoplasm)
   Genes: HK46_RS15650 or HK46_RS05985 or HK46_RS02800
   Rhea 16124; KEGG R02269; MetaNetX MNXR97432

7. B-Ureidopropionase (UPPN), EC 3.5.1.6
   N-carbamoyl-beta-alaninate + Water + 2 proton => beta-alanine + Carbon dioxide + Ammonium  (cytoplasm)
   Genes: HK46_RS10440
   KEGG R00905; MetaNetX MNXR96347

8. Dihydropyrimidinase (Dihydrothymine) (DHPM2), EC 3.5.2.2
   5,6-dihydrothymine + Water => 3-Ureidoisobutyrate + proton  (cytoplasm)
   Genes: HK46_RS15650 or HK46_RS05985 or HK46_RS02800
   MetaNetX MNXR97433

9. Beta-Ureidopropionase (D-3-Amino-Isobutanoate Forming) (BUP2)
   3-Ureidoisobutyrate + Water + 2 proton => D-3-Amino-isobutanoate + Carbon dioxide + Ammonium  (cytoplasm)
   Genes: HK46_RS10440
   MetaNetX MNXR96346

10. DUTP Diphosphatase (DUTPDP), EC 3.6.1.-, 3.6.1.23, 3.6.1.9
   dUTP + Water => dUMP + proton + Diphosphate  (cytoplasm)
   Genes: HK46_RS06310 or WP_004145270.1 or WP_004144532.1 or HK46_RS00720 or WP_004141974.1
   Rhea 10251; KEGG R02100; MetaNetX MNXR97822

11. 5-Methylcytosine aminohydrolase (MCSNAH1r), EC 3.5.4.1
   5-Methylcytosine + Water + proton => Ammonium + Thymine  (cytoplasm)
   Genes: HK46_RS04760 or WP_002920241.1 or WP_002894156.1 or HK46_RS14920 or HK46_RS03885
   MetaNetX MNXR83288

12. Thymidine Phosphorylase (TMDPP), EC 2.4.2.2, 2.4.2.4
   hydrogenphosphate + Thymidine <=> 2-Deoxy-D-ribose 1-phosphate + Thymine  (cytoplasm)
   Genes: WP_002887787.1 or HK46_RS02880
   KEGG R01570; MetaNetX MNXR104887

13. 5-Nucleotidase (UMP) (NTD2), EC 3.1.3.5
   Water + UMP => hydrogenphosphate + Uridine  (cytoplasm)
   Genes: HK46_RS20745 or HK46_RS11440
   Rhea 29362; KEGG R00963; MetaNetX MNXR102032

14. 5-Nucleotidase (dCMP) (NTD3), EC 3.1.3.5, 3.1.3.89
   dCMP + Water => Deoxycytidine + hydrogenphosphate  (cytoplasm)
   Genes: HK46_RS11440 or HK46_RS20745
   Rhea 29366; KEGG R01664; MetaNetX MNXR102033

15. Deoxycytidine Deaminase (DCYTD), EC 3.5.4.5
   Deoxycytidine + Water + proton => Deoxyuridine + Ammonium  (cytoplasm)
   Genes: HK46_RS15825 or WP_002912869.1 or HK46_RS11560
   Rhea 13436; KEGG R02485; MetaNetX MNXR97207

16. 5-Nucleotidase (CMP) (NTD4), EC 3.1.3.5, 3.1.3.91
   CMP + Water => Cytidine + hydrogenphosphate  (cytoplasm)
   Genes: HK46_RS20745 or HK46_RS11440
   Rhea 29370; KEGG R00511; MetaNetX MNXR102034

17. Cytidine Deaminase (CYTD), EC 3.5.4.5
   Cytidine + Water + proton => Ammonium + Uridine  (cytoplasm)
   Genes: HK46_RS15825 or WP_002912869.1 or HK46_RS11560
   Rhea 16072; KEGG R01878; MetaNetX MNXR97039

18. 5-Nucleotidase (dTMP) (NTD5), EC 3.1.3.35, 3.1.3.5, 3.1.3.89
   dTMP + Water => hydrogenphosphate + Thymidine  (cytoplasm)
   Genes: HK46_RS11440 or HK46_RS20745
   Rhea 11083; KEGG R01569; MetaNetX MNXR102035